Sphingolipid metabolism in an organism or community that the file does not name
Subsystem of Skeletal Muscle ['T1(81405)'] (ACabbia/tissueModels-distance), a genome-scale metabolic model of an organism or community that the file does not name. It holds 28 reactions and 31 genes.
The model file names no subsystems; reactions are grouped by the subsystem or pathway that their identifiers have in BiGG, VMH, KEGG or MetaCyc, so a group may be only a fragment of its pathway.

reaction | equation | compartment | EC | gene rule | PMID
GALC: Galactocerebrosidase | N-acyl-beta-D-galactosylsphingosine + H2O => N-acylsphingosine + D-galactose | lysosome | - | HGNC:4115 | -
ASAH1: N-acylsphingosine amidohydrolase | N-acylsphingosine + H2O => fatty acid anion + sphingosine(1+) | lysosome | - | HGNC:735 | -
GALGT1: Beta-1,4 N-acetylgalactosaminyltransferase | beta-D-galactosyl-(1->4)-beta-D-glucosyl-(1<->1)-N-acylsphingosine + UDP-N-acetyl-D-galactosamine(2-) => GA2 + H+ + UDP(3-) | Golgi apparatus | - | HGNC:4117 | -
B3GALT41g: Beta-1,3-galactosyltransferase 4 | GA2 + UDP-D-galactose(2-) => gibberellin A1(1-) + H+ + UDP(3-) | Golgi apparatus | - | HGNC:919 | -
ST3GAL21g: CMP-N-acetylneuraminate-beta-galactosamide-alpha-2,3-sialyltransferase, Golgi apparatus | CMP-N-acetyl-beta-neuraminate(2-) + gibberellin A1(1-) => CMP(2-) + alpha-Neu5Ac-(2->3)-beta-D-Gal-(1->3)-beta-D-GalNAc-(1->4)-beta-D-Gal-(1->4)-beta-D-Glc-(1<->1')-Cer | Golgi apparatus | - | HGNC:10863 | -
ST6GALNAC31: Alpha-N-acetylgalactosaminide alpha-2,6-sialyltransferase 3 | CMP-N-acetyl-beta-neuraminate(2-) + alpha-Neu5Ac-(2->3)-beta-D-Gal-(1->3)-beta-D-GalNAc-(1->4)-beta-D-Gal-(1->4)-beta-D-Glc-(1<->1')-Cer => CMP(2-) + alpha-N-acetylneuraminosyl-(2->3)-beta-D-galactosyl-(1->3)-N-acetyl-beta-D-galactosaminyl-(1->4)-[alpha-N-acetylneuraminosyl-(2->3)]-beta-D-galactosyl-(1->4)-beta-D-glucosyl-(1<->1')-N-acylsphingosine | Golgi apparatus | - | HGNC:19342 or HGNC:19343 or HGNC:23364 | -
ST8SIA53g: Beta-galactoside alpha-2,3-sialyltransferase | CMP-N-acetyl-beta-neuraminate(2-) + alpha-N-acetylneuraminosyl-(2->3)-beta-D-galactosyl-(1->3)-N-acetyl-beta-D-galactosaminyl-(1->4)-[alpha-N-acetylneuraminosyl-(2->3)]-beta-D-galactosyl-(1->4)-beta-D-glucosyl-(1<->1')-N-acylsphingosine => CMP(2-) + alpha-Neu5Ac-(2->8)-alpha-Neu5Ac-(2->3)-beta-Gal-(1->3)-beta-GalNAc-(1->4)-[alpha-Neu5Ac-(2->3)]-beta-Gal-(1->4)-beta-Glc-(1<->1')-Cer | Golgi apparatus | - | HGNC:17827 | -
GBA: Glucosylceramidase | D-glucosyl-N-acylsphingosine + H2O => N-acylsphingosine + D-glucopyranose | cytoplasm | - | HGNC:4177 | -
CERK: Ceramide kinase | ATP(4-) + N-acylsphingosine => ADP(3-) + N-acylsphingosine 1-phosphate(2-) + H+ | cytoplasm | - | HGNC:19256 | -
SMS: Sphingomyelin synthase (homo sapiens) | N-acylsphingosine + H+ + phosphatidylcholine => diglyceride + sphingomyelin d18:1(1+) | cytoplasm | - | HGNC:29799 | -
GLB1: Beta-galactosidase | beta-D-galactosyl-(1->4)-beta-D-glucosyl-(1<->1)-N-acylsphingosine + H2O => D-galactose + D-glucosyl-N-acylsphingosine | lysosome | - | (HGNC:4122 and HGNC:4298 and HGNC:7758 and HGNC:9251) or (HGNC:4298 and HGNC:9251) | -
GBAl: Glucosylceramidase | D-glucosyl-N-acylsphingosine + H2O => N-acylsphingosine + D-glucopyranose | lysosome | - | HGNC:4177 | -
SGPL12r: Sphingosine-1-phosphate lyase | H2O + sphingosine 1-phosphate(1-) => O-phosphonatoethanaminium(1-) + H+ + palmitate | endoplasmic reticulum | - | HGNC:10817 | -
SIAT9g: Lactosylceramide alpha-2,3-sialyltransferase, Golgi apparatus | CMP-N-acetyl-beta-neuraminate(2-) + beta-D-galactosyl-(1->4)-beta-D-glucosyl-(1<->1)-N-acylsphingosine => CMP(2-) + alpha-N-acetylneuraminosyl-(2->3)-beta-D-galactosyl-(1->4)-beta-D-glucosyl-(1<->1')-N-acylsphingosine(1-) + H+ | Golgi apparatus | - | HGNC:10872 | -
GALGT2: Beta-1,4 N-acetylgalactosaminyltransferase | alpha-N-acetylneuraminosyl-(2->3)-beta-D-galactosyl-(1->4)-beta-D-glucosyl-(1<->1')-N-acylsphingosine(1-) + UDP-N-acetyl-D-galactosamine(2-) => beta-D-GalNAc-(1->4)-[alpha-Neu5Ac-(2->3)]-beta-D-Gal-(1->4)-beta-D-Glc-(1<->1')-Cer(1-) + H+ + UDP(3-) | Golgi apparatus | - | HGNC:4117 | -
B3GALT42g: Beta-1,3-galactosyltransferase 4 | beta-D-GalNAc-(1->4)-[alpha-Neu5Ac-(2->3)]-beta-D-Gal-(1->4)-beta-D-Glc-(1<->1')-Cer(1-) + UDP-D-galactose(2-) => alpha-N-acetylneuraminosyl-(2->3)-[beta-D-galactosyl-(1->3)-N-acetyl-beta-D-galactosaminyl-(1->4)]-beta-D-galactosyl-(1->4)-beta-D-glucosyl-(1<->1')--N-acylsphingosine + UDP(3-) | Golgi apparatus | - | HGNC:919 | -
ST3GAL22g: CMP-N-acetylneuraminate-beta-galactosamide-alpha-2,3-sialyltransferase, Golgi apparatus | CMP-N-acetyl-beta-neuraminate(2-) + alpha-N-acetylneuraminosyl-(2->3)-[beta-D-galactosyl-(1->3)-N-acetyl-beta-D-galactosaminyl-(1->4)]-beta-D-galactosyl-(1->4)-beta-D-glucosyl-(1<->1')--N-acylsphingosine => CMP(2-) + alpha-N-acetylneuraminosyl-(2->3)-beta-D-galactosyl-(1->3)-N-acetyl-beta-D-galactosaminyl-(1->4)-[alpha-N-acetylneuraminosyl-(2->3)]-beta-D-galactosyl-(1->4)-beta-D-glucosyl-(1<->1')-N-acylsphingosine | Golgi apparatus | - | HGNC:10863 | -
SMPD3g: sphingomyelin phosphodiesterase 3, neutral membrane (neutral sphingomyelinase II) | H2O + sphingomyelin d18:1(1+) => choline phosphate(1-) + N-acylsphingosine + 2 H+ | Golgi apparatus | - | HGNC:14240 or HGNC:23764 or HGNC:32949 | -
SPHK21c: sphingosine kinase 2 | ATP(4-) + sphingosine(1+) => ADP(3-) + H+ + sphingosine 1-phosphate(1-) | cytoplasm | 2.7.1.91 | HGNC:11240 or HGNC:18859 | -
r0786: sphinganine-1-phosphate palmitaldehyde-lyase Sphingolipid metabolism EC:4.1.2.27 | sphingosine 1-phosphate(1-) => Hexadecenal + O-phosphonatoethanaminium(1-) | cytoplasm | - | HGNC:10817 | -
r1457: hexadecanal:NADP+ delta2-oxidoreductase EC:1.3.1.27 | Hexadecenal + H+ + NADPH(4-) => hexadecanal + NADP(3-) | cytoplasm | - | - | -
DHCRD1: dihydroceramide desaturase | dihydroceramide + NADP(3-) => N-acylsphingosine + H+ + NADPH(4-) | cytoplasm | - | HGNC:13709 or HGNC:13709 or HGNC:20113 | -
UGCG: Ceramide glucosyltransferase | N-acylsphingosine + UDP-D-glucose(2-) => D-glucosyl-N-acylsphingosine + H+ + UDP(3-) | endoplasmic reticulum | - | HGNC:12524 | -
r0788: S-Adenosyl-L-methionine:methylethanolamine phosphate N-methyltransferase Glycerophospholipid metabolism EC:2.1.1.103 | N-methylethanolaminium phosphate(1-) + S-adenosyl-L-methionine <=> N,N-dimethylethanolamine phosphate + S-adenosyl-L-homocysteine + 2 H+ | cytoplasm | 2.1.1.103 | - | -
r0789: S-Adenosyl-L-methionine:phosphodimethylethanolamine N-methyltransferase Glycerophospholipid metabolism EC:2.1.1.103 | N,N-dimethylethanolamine phosphate + S-adenosyl-L-methionine <=> S-adenosyl-L-homocysteine + choline phosphate(1-) | cytoplasm | 2.1.1.103 | - | -
DSAT: dihydrosphingosine N-acyltransferase | fatty acyl-CoA + sphinganine(1+) => coenzyme A(4-) + dihydroceramide + 5 H+ | cytoplasm | - | - | -
SLCBK1: sphingolipid long chain base kinase (sphinganine) | ATP(4-) + sphinganine(1+) => ADP(3-) + H+ + sphinganine 1-phosphate(1-) | cytoplasm | 2.7.1.91 | HGNC:11240 or HGNC:18859 | -
r0787: 3-sn-phosphatidate phosphohydrolase Sphingolipid metabolism EC:3.1.3.4 | H2O + sphinganine 1-phosphate(1-) => phosphate + sphinganine(1+) | cytoplasm | - | HGNC:17720 or HGNC:19953 or HGNC:9228 or HGNC:9229 or HGNC:9230 | -